adenosine nucleotides degradation I in an organism or community that the file does not name
Subsystem of GCF_000154205.1_ASM15420v1_genomic (zimmmermann-kogadeeva-group/GEMsembler), a genome-scale metabolic model of an organism or community that the file does not name. It holds 17 reactions and 2 genes.

1. Adenosine 5'-monophosphate phosphohydrolase (rxn00132_c0), EC 3.1.3.5
   H2O + AMP => Phosphate + Adenosine  (cytosol)
   Genes: NZ_DS362220.1_278428_277670

2. Cytidine-5'-monophosphate phosphohydrolase (rxn00363_c0), EC 3.1.3.5
   H2O + CMP => Phosphate + Cytidine  (cytosol)
   Genes: NZ_DS362220.1_278428_277670

3. Uridine 5'-monophosphate phosphohydrolase (rxn00708_c0), EC 3.1.3.5
   H2O + UMP => Phosphate + Uridine  (cytosol)
   Genes: NZ_DS362220.1_278428_277670

4. Inosine 5'-monophosphate phosphohydrolase (rxn00831_c0), EC 3.1.3.5
   H2O + IMP => Phosphate + Inosine  (cytosol)
   Genes: NZ_DS362220.1_278428_277670

5. IMP:NAD+ oxidoreductase (rxn00834_c0), EC 1.1.1.205, 1.2.1.14
   H2O + NAD + IMP <=> H+ + NADH + XMP  (cytosol)
   Genes: NZ_DS362247.1_14541_15986

6. Xanthosine 5'-phosphate phosphohydrolase (rxn01961_c0), EC 3.1.3.5
   H2O + XMP => Phosphate + Xanthosine  (cytosol)
   Genes: NZ_DS362220.1_278428_277670

7. Guanosine 5'-monophosphate phosphohydrolase (rxn00913_c0), EC 3.1.3.5
   H2O + GMP => Phosphate + Guanosine  (cytosol)
   Genes: NZ_DS362220.1_278428_277670

8. Thymidylate 5'-phosphohydrolase (rxn01145_c0), EC 3.1.3.5
   H2O + dTMP => Phosphate + Thymidine  (cytosol)
   Genes: NZ_DS362220.1_278428_277670

9. 2'-Deoxycytidine 5'-monophosphate phosphohydrolase (rxn01218_c0), EC 3.1.3.5
   H2O + dCMP => Phosphate + Deoxycytidine  (cytosol)
   Genes: NZ_DS362220.1_278428_277670

10. 2'-Deoxyguanosine 5'-monophosphate phosphohydrolase (rxn01445_c0), EC 3.1.3.5
   H2O + dGMP => Phosphate + Deoxyguanosine  (cytosol)
   Genes: NZ_DS362220.1_278428_277670

11. 2'-Deoxyadenosine 5'-monophosphate phosphohydrolase (rxn01507_c0), EC 3.1.3.5
   H2O + dAMP => Phosphate + Deoxyadenosine  (cytosol)
   Genes: NZ_DS362220.1_278428_277670

12. 2'-Deoxyuridine 5'-monophosphate phosphohydrolase (rxn01521_c0), EC 3.1.3.5
   H2O + dUMP => Phosphate + Deoxyuridine  (cytosol)
   Genes: NZ_DS362220.1_278428_277670

13. Nicotinamide ribonucleotide phosphohydrolase (rxn01670_c0), EC 3.1.3.5
   H2O + Nicotinamide ribonucleotide => Phosphate + N-Ribosylnicotinamide  (cytosol)
   Genes: NZ_DS362220.1_278428_277670

14. Nicotinate D-ribonucleotide phosphohydrolase (rxn02400_c0), EC 3.1.3.5
   H2O + Nicotinate ribonucleotide => Phosphate + Nicotinate D-ribonucleoside  (cytosol)
   Genes: NZ_DS362220.1_278428_277670

15. 5'-ribonucleotide phosphohydrolase (rxn05050_c0), EC 3.1.3.5
   H2O + 5'-Ribonucleotide => H+ + Phosphate + Ribonucleoside  (cytosol)
   Genes: NZ_DS362220.1_278428_277670

16. 5'-nucleotidase (dIMP) (rxn09010_c0), EC 3.1.3.5
   H2O + dIMP => Phosphate + Deoxyinosine  (cytosol)
   Genes: NZ_DS362220.1_278428_277670

17. 6-thioinosine 5'-monophosphate:NAD+ oxidoreductase (rxn11768_c0), EC 1.1.1.205, 1.2.1.14
   H2O + NAD + 6-Thioinosine 5'-monophosphate <=> H+ + NADH + 6-Thioxanthine 5'-monophosphate  (cytosol)
   Genes: NZ_DS362247.1_14541_15986

Genes: NZ_DS362220.1_278428_277670, NZ_DS362247.1_14541_15986